# Cardiolipin Biosynthesis CL(15:0/20:4(8Z,11Z,14Z,17Z)/22:0/22:1(13Z)) (SMP0098218, PW099241)

Organism: Drosophila melanogaster
Category: Metabolite Pathway / Metabolic

## Description
Cardiolipin (CL) is an important component of the inner mitochondrial membrane where it constitutes about 20% of the total lipid composition. It is essential for the optimal function of numerous enzymes that are involved in mitochondrial energy metabolism (Wikipedia). Cardiolipin biosynthesis occurs mainly in the mitochondria, but there also exists an alternative synthesis route for CDP-diacylglycerol that takes place in the endoplasmic reticulum. This second route may supplement this pathway. All membrane-localized enzymes are coloured dark green in the image. First, dihydroxyacetone phosphate (or glycerone phosphate) from glycolysis is used by the cytosolic enzyme glycerol-3-phosphate dehydrogenase [NAD(+)] to synthesize sn-glycerol 3-phosphate. Second, the mitochondrial outer membrane enzyme glycerol-3-phosphate acyltransferase esterifies an acyl-group to the sn-1 position of sn-glycerol 3-phosphate to form 1-acyl-sn-glycerol 3-phosphate (lysophosphatidic acid or LPA). Third, the enzyme 1-acyl-sn-glycerol-3-phosphate acyltransferase converts LPA into phosphatidic acid (PA or 1,2-diacyl-sn-glycerol 3-phosphate) by esterifying an acyl-group to the sn-2 position of the glycerol backbone. PA is then transferred to the inner mitochondrial membrane to continue cardiolipin synthesis. Fourth, magnesium-dependent phosphatidate cytidylyltransferase catalyzes the conversion of PA into CDP-diacylglycerol. Fifth, CDP-diacylglycerol--glycerol-3-phosphate 3-phosphatidyltransferase synthesizes phosphatidylglycerophosphate (PGP). Sixth, phosphatidylglycerophosphatase and protein-tyrosine phosphatase dephosphorylates PGP to form phosphatidylglycerol (PG). Last, cardiolipin synthase catalyzes the synthesis of cardiolipin by transferring a phosphatidyl group from a second CDP-diacylglycerol to PG. It requires a divalent metal cation cofactor.

## Reactions and transport
1. NADH + Dihydroxyacetone phosphate + Hydrogen Ion => NAD + Glycerol 3-phosphate; enzyme: Glycerol-3-phosphate dehydrogenase [NAD(+)], cytoplasmic (Gpdh)
2. Pentadecanoyl-CoA + Glycerol 3-phosphate => Coenzyme A + LPA(15:0/0:0); enzyme: BcDNA.GH07066 (mino)
3. LPA(15:0/0:0) + Eicosatetraenoyl-CoA => Coenzyme A + PA(15:0/20:4(8Z,11Z,14Z,17Z)); enzyme: 1-acyl-sn-glycerol-3-phosphate acyltransferase (Agpat1)
4. Transport: PA(15:0/20:4(8Z,11Z,14Z,17Z)) [Mitochondrial Outer Membrane] => PA(15:0/20:4(8Z,11Z,14Z,17Z)) [Mitochondrial Inner Membrane]
5. Cytidine triphosphate + PA(15:0/20:4(8Z,11Z,14Z,17Z)) => Pyrophosphate + CDP-DG(15:0/20:4(8Z,11Z,14Z,17Z)); enzyme: Phosphatidate cytidylyltransferase (CdsA-RA); EC 2.7.7.41
6. Glycerol 3-phosphate + CDP-DG(15:0/20:4(8Z,11Z,14Z,17Z)) => Cytidine monophosphate + PGP(15:0/20:4(8Z,11Z,14Z,17Z)); enzyme: CDP-diacylglycerol--glycerol-3-phosphate 3-phosphatidyltransferase (PL D); EC 2.7.8.5
7. Water + PGP(15:0/20:4(8Z,11Z,14Z,17Z)) => PG(15:0/20:4(8Z,11Z,14Z,17Z)) + Phosphate; enzyme: Phosphatidylglycerophosphatase and protein-tyrosine phosphatase 1 (PTPMT1)
8. PG(15:0/20:4(8Z,11Z,14Z,17Z)) + CDP-DG(22:0/22:1(13Z)) => CL(15:0/20:4(8Z,11Z,14Z,17Z)/22:0/22:1(13Z)) + Cytidine monophosphate; enzyme: Probable cardiolipin synthase (CMP-forming) (CLS)

## Linked pathways
Glycolysis via Dihydroxyacetone phosphate

## Proteins
Phosphatidate cytidylyltransferase (CdsA-RA, B6IDT4); BcDNA.GH07066 (mino, Q9Y137); 1-acyl-sn-glycerol-3-phosphate acyltransferase (Agpat1, Q9VYJ4); Glycerol-3-phosphate dehydrogenase [NAD(+)], cytoplasmic (Gpdh, Q9VML0); CDP-diacylglycerol--glycerol-3-phosphate 3-phosphatidyltransferase (PL D, Q9VE36); Phosphatidylglycerophosphatase and protein-tyrosine phosphatase 1 (PTPMT1, Q9VCI6); Probable cardiolipin synthase (CMP-forming) (CLS, Q9VBN4)

## Metabolites
CDP-DG(15:0/20:4(8Z,11Z,14Z,17Z)); CDP-DG(22:0/22:1(13Z)); CL(15:0/20:4(8Z,11Z,14Z,17Z)/22:0/22:1(13Z)); Coenzyme A; Cytidine monophosphate; Cytidine triphosphate; Dihydroxyacetone phosphate; Eicosatetraenoyl-CoA; Glycerol 3-phosphate; Hydrogen Ion; LPA(15:0/0:0); NAD; NADH; PA(15:0/20:4(8Z,11Z,14Z,17Z)); PG(15:0/20:4(8Z,11Z,14Z,17Z)); PGP(15:0/20:4(8Z,11Z,14Z,17Z)); Pentadecanoyl-CoA; Phosphate; Pyrophosphate; Water

## References
PMID 21676256, PMID 22409430, PMID 21985965, PMID 10731132, PMID 12537568, PMID 12537572